A KEGG organism pathway
Organism: Lactococcus lactis subsp. cremoris A76 (Prokaryotes > Bacteria > Bacilli > Lactococcus)
Projected from a reference pathway through KEGG orthologs, so not all of it need apply to this organism.

[Reaction sequence 1]
1) GTP => 2,5-Diamino-6-(5-phospho-D-ribosylamino)pyrimidin-4(3H)-one. GTP + 4 H2O <=> Formate + 2,5-Diamino-6-(5-phospho-D-ribosylamino)pyrimidin-4(3H)-one + 2 Orthophosphate (R00425, EC 3.5.4.25). Catalysed by 3,4-dihydroxy 2-butanone 4-phosphate synthase / GTP cyclohydrolase II: llh_7615.
2) 2,5-Diamino-6-(5-phospho-D-ribosylamino)pyrimidin-4(3H)-one => 5-Amino-6-(5'-phosphoribosylamino)uracil. 2,5-Diamino-6-(5-phospho-D-ribosylamino)pyrimidin-4(3H)-one + H2O <=> 5-Amino-6-(5'-phosphoribosylamino)uracil + Ammonia (R03459, EC 3.5.4.26). Catalysed by diaminohydroxyphosphoribosylaminopyrimidine deaminase / 5-amino-6-(5-phosphoribosylamino)uracil reductase: llh_7625.
3) 5-Amino-6-(5'-phosphoribosylamino)uracil => 5-Amino-6-(5'-phospho-D-ribitylamino)uracil. 5-Amino-6-(5'-phospho-D-ribitylamino)uracil + NADP+ <=> 5-Amino-6-(5'-phosphoribosylamino)uracil + NADPH + H+ (R03458, EC 1.1.1.193). Catalysed by diaminohydroxyphosphoribosylaminopyrimidine deaminase / 5-amino-6-(5-phosphoribosylamino)uracil reductase: llh_7625.
4) 5-Amino-6-(5'-phospho-D-ribitylamino)uracil => 5-Amino-6-(1-D-ribitylamino)uracil. 5-Amino-6-(5'-phospho-D-ribitylamino)uracil + H2O <=> 5-Amino-6-(1-D-ribitylamino)uracil + Orthophosphate (R07280, EC 3.1.3.104). Catalysed by 5-amino-6-(5-phospho-D-ribitylamino)uracil phosphatase: llh_3795.
5) New starting compound: D-Ribulose 5-phosphate => L-3,4-Dihydroxybutan-2-one 4-phosphate. D-Ribulose 5-phosphate <=> L-3,4-Dihydroxybutan-2-one 4-phosphate + Formate (R07281, EC 4.1.99.12). Catalysed by 3,4-dihydroxy 2-butanone 4-phosphate synthase / GTP cyclohydrolase II: llh_7615.
6) 5-Amino-6-(1-D-ribitylamino)uracil + L-3,4-Dihydroxybutan-2-one 4-phosphate => 6,7-Dimethyl-8-(D-ribityl)lumazine. 5-Amino-6-(1-D-ribitylamino)uracil + L-3,4-Dihydroxybutan-2-one 4-phosphate <=> 6,7-Dimethyl-8-(D-ribityl)lumazine + 2 H2O + Orthophosphate (R04457, EC 2.5.1.78). Catalysed by 6,7-dimethyl-8-ribityllumazine synthase: llh_7610.
7) 6,7-Dimethyl-8-(D-ribityl)lumazine => Riboflavin. 2 6,7-Dimethyl-8-(D-ribityl)lumazine <=> Riboflavin + 5-Amino-6-(1-D-ribitylamino)uracil (R00066, EC 2.5.1.9). Catalysed by riboflavin synthase: llh_7620.
8) Riboflavin => FMN. ATP + Riboflavin <=> ADP + FMN (R00549, EC 2.7.1.26). Catalysed by riboflavin kinase / FMN adenylyltransferase: llh_6225.
9) FMN => FAD. ATP + FMN <=> Diphosphate + FAD (R00161, EC 2.7.7.2). Catalysed by riboflavin kinase / FMN adenylyltransferase: llh_6225.

[Further reactions]
FMN => Reduced FMN. Reduced FMN + NADP+ <=> FMN + NADPH + H+ (R05706, EC 1.5.1.38). Catalysed by FMN reductase (NADPH): llh_10050.
Dimethylallyl diphosphate => Dimethylallyl phosphate. Dimethylallyl diphosphate + H2O <=> Dimethylallyl phosphate + Orthophosphate (R12896, EC 3.6.1.-). Catalysed by ADP-ribose diphosphatase: llh_2645.
Prenol => Dimethylallyl phosphate. Prenol + ATP <=> Dimethylallyl phosphate + ADP (R12897, EC 2.7.1.-). Catalysed by hydroxyethylthiazole kinase: llh_6965.

This pathway is Riboflavin metabolism - Lactococcus lactis subsp. cremoris A76.
KEGG pathway llr00740
Class: Metabolism > Metabolism of cofactors and vitamins

[Modules complete in this genome]
Riboflavin biosynthesis, plants and bacteria, GTP => riboflavin/FMN/FAD (M00125)
